One subsystem of C_symbiosum (DriesClose/Validation-PaRMMoSaHN), a genome-scale metabolic model of an organism or community that the file does not name: 6 reactions and 4 genes.

- ATP + Nicotinamide ribonucleotide <=> PPi + NAD in the cytosol. ATP:nicotinamide-nucleotide adenylyltransferase (EC 2.7.7.18), encoded by NOEMGP_02545.
- Iminoaspartate + Glycerone-phosphate => 2 H2O + Phosphate + Quinolinate in the cytosol. glycerone phosphate:iminosuccinate alkyltransferase (cyclizing) (EC 2.5.1.72), encoded by NOEMGP_18230.
- H+ + PRPP + Quinolinate => PPi + CO2 + Nicotinate ribonucleotide in the cytosol. Nicotinate-nucleotide:pyrophosphate phosphoribosyltransferase (carboxylating) (EC 2.4.2.19), encoded by NOEMGP_18240.
- ATP + Nicotinate ribonucleotide <=> PPi + Deamido-NAD in the cytosol. ATP:nicotinamide-nucleotide adenylyltransferase (EC 2.7.7.18), encoded by NOEMGP_02545.
- NH3 + ATP + Deamido-NAD => PPi + 2 H+ + NAD + AMP in the cytosol. deamido-NAD+:ammonia ligase (AMP-forming) (EC 6.3.5.1), encoded by NOEMGP_07355.
- H2O + ATP + L-Glutamine + Deamido-NAD => PPi + 2 H+ + NAD + L-Glutamate + AMP in the cytosol. Deamido-NAD+:L-glutamine amido-ligase (AMP-forming) (EC 6.3.5.1), encoded by NOEMGP_07355.

Subsystem: NAD de novo biosynthesis IV (anaerobic)